# De Novo Triacylglycerol Biosynthesis TG(20:0/20:0/i-16:0) (SMP0105517, PW106558)

Organism: Rattus norvegicus
Category: Metabolic

## Summary
A triglyceride (TG, triacylglycerol, TAG, or triacylglyceride) is an ester derived from glycerol and three fatty acids. Triglycerides are the main constituents of body fat in humans and other animals, as well as vegetable fat. They are also present in the blood to enable the bidirectional transference of adipose fat and blood glucose from the liver, and are a major component of human skin oils (Wikipedia). De novo biosynthesis of triglycerides is also known as the phosphatidic acid pathway, and it is mainly associated with the liver and adipose tissue. All membrane-localized enzymes are coloured dark green in the image. First, dihydroxyacetone phosphate (or glycerone phosphate) from glycolysis is used by the cytosolic enzyme glycerol-3-phosphate dehydrogenase [NAD(+)] to synthesize sn-glycerol 3-phosphate. Second, the mitochondrial outer membrane enzyme glycerol-3-phosphate acyltransferase esterifies an acyl-group to the sn-1 position of sn-glycerol 3-phosphate to form 1-acyl-sn-glycerol 3-phosphate (lysophosphatidic acid or LPA). The next three steps are localized to the endoplasmic reticulum membrane. The enzyme 1-acyl-sn-glycerol-3-phosphate acyltransferase converts LPA into phosphatidic acid (1,2-diacyl-sn-glycerol 3-phosphate) by esterifying an acyl-group to the sn-2 position of the glycerol backbone. Next, magnesium-dependent phosphatidate phosphatase catalyzes the conversion of phosphatidic acid into diacylglycerol. Last, the enzyme diacylglycerol O-acyltransferase synthesizes triacylglycerol from diacylglycerol and a fatty acyl-CoA.

## Reactions
1. NADH + Dihydroxyacetone phosphate + Hydrogen Ion => NAD + Glycerol 3-phosphate; enzyme: Glycerol-3-phosphate dehydrogenase [NAD(+)], cytoplasmic (Gpd1l)
2. Eicosanoyl-CoA + Glycerol 3-phosphate => Coenzyme A + LPA(20:0/0:0); enzyme: Glycerol-3-phosphate acyltransferase 2, mitochondrial (Gpat2)
3. Transport: LPA(20:0/0:0) [Mitochondrial Outer Membrane] => LPA(20:0/0:0) [Endoplasmic Reticulum Membrane]
4. Eicosanoyl-CoA + LPA(20:0/0:0) => Coenzyme A + PA(20:0/20:0); enzyme: 1-acylglycerol-3-phosphate O-acyltransferase 1
5. Water + PA(20:0/20:0) => DG(20:0/20:0/0:0) + Phosphate; enzyme: Lipin 2
6. Isohexadecanoyl-CoA + DG(20:0/20:0/0:0) => Coenzyme A + TG(20:0/20:0/i-16:0); enzyme: Diacylglycerol O-acyltransferase (Dgat1)

## Linked pathways
Glycolysis via Dihydroxyacetone phosphate

## Proteins
Glycerol-3-phosphate dehydrogenase [NAD(+)] (Gpd1l, D3ZAP9); Glycerol-3-phosphate acyltransferase 2, mitochondrial (Gpat2, D3ZI76); 1-acylglycerol-3-phosphate O-acyltransferase 1; Lipin 2; Diacylglycerol O-acyltransferase 1 (Dgat1, Q9ERM3)

## Metabolites
Coenzyme A; DG(20:0/20:0/0:0); Dihydroxyacetone phosphate; Eicosanoyl-CoA; Glycerol 3-phosphate; Hydrogen Ion; Isohexadecanoyl-CoA; LPA(20:0/0:0); NAD; NADH; PA(20:0/20:0); Phosphate; TG(20:0/20:0/i-16:0); Water